A KEGG organism pathway
Organism: Halomonas sp. 1513 (Prokaryotes > Bacteria > other Gammaproteobacteria > Halomonas)
The steps and any description are KEGG's general ones. This genome's genes are matched to them by orthology.

## Reaction sequence 1
1. UDP => dUDP. dUDP + Thioredoxin disulfide + H2O <=> Thioredoxin + UDP (R02018, EC 1.17.4.1). Catalysed by ribonucleoside-diphosphate reductase alpha chain: BWR19_04065, BWR19_16420; ribonucleoside-diphosphate reductase beta chain: BWR19_04070, BWR19_16425.
2. dUDP <=> dUTP. ATP + dUDP <=> ADP + dUTP (R02331, EC 2.7.4.6). Catalysed by nucleoside-diphosphate kinase: BWR19_16015.
3. dUTP => dUMP. dUTP + H2O <=> dUMP + Diphosphate (R02100, EC 3.6.1.23). Catalysed by dUTP diphosphatase: BWR19_02095.
4. dUMP => dTMP. dUMP + 5,10-Methylenetetrahydrofolate <=> Dihydrofolate + dTMP (R02101, EC 2.1.1.45). Catalysed by thymidylate synthase: BWR19_05700.
5. dTMP => dTDP. ATP + dTMP <=> ADP + dTDP (R02094, EC 2.7.4.9). Catalysed by dTMP kinase: BWR19_11950.
6. dTDP <=> dTTP. ATP + dTDP <=> ADP + dTTP (R02093, EC 2.7.4.6). Catalysed by nucleoside-diphosphate kinase: BWR19_16015.

## Reaction sequence 2
1. UMP <=> UDP. ATP + UMP <=> ADP + UDP (R00158, EC 2.7.4.22). Catalysed by uridylate kinase: BWR19_02235.
2. UDP <=> UTP. ATP + UDP <=> ADP + UTP (R00156, EC 2.7.4.6). Catalysed by nucleoside-diphosphate kinase: BWR19_16015.
3. UTP => CTP. ATP + UTP + Ammonia <=> ADP + Orthophosphate + CTP (R00571, EC 6.3.4.2). Catalysed by CTP synthase: pyrG (BWR19_02495). Alternatively: ATP + UTP + L-Glutamine + H2O <=> ADP + Orthophosphate + CTP + L-Glutamate (R00573, EC 6.3.4.2). Catalysed by CTP synthase: pyrG.
4. CTP <=> CDP. ATP + CDP <=> ADP + CTP (R00570, EC 2.7.4.6). Catalysed by nucleoside-diphosphate kinase: BWR19_16015.

## Reaction sequence 3
1. ADP => dADP. dADP + Thioredoxin disulfide + H2O <=> Thioredoxin + ADP (R02017, EC 1.17.4.1). Catalysed by ribonucleoside-diphosphate reductase alpha chain: BWR19_04065, BWR19_16420; ribonucleoside-diphosphate reductase beta chain: BWR19_04070, BWR19_16425.
2. dADP => dATP. ATP + dADP <=> ADP + dATP (R01137, EC 2.7.4.6). Catalysed by nucleoside-diphosphate kinase: BWR19_16015.
3. New starting compound: GDP => dGDP. dGDP + Thioredoxin disulfide + H2O <=> GDP + Thioredoxin (R02019, EC 1.17.4.1). Catalysed by ribonucleoside-diphosphate reductase alpha chain: BWR19_04065, BWR19_16420; ribonucleoside-diphosphate reductase beta chain: BWR19_04070, BWR19_16425.
4. dGDP => dGTP. ATP + dGDP <=> ADP + dGTP (R01857, EC 2.7.4.6). Catalysed by nucleoside-diphosphate kinase: BWR19_16015.
5. New starting compound: CDP => dCDP. dCDP + Thioredoxin disulfide + H2O <=> Thioredoxin + CDP (R02024, EC 1.17.4.1). Catalysed by ribonucleoside-diphosphate reductase alpha chain: BWR19_04065, BWR19_16420; ribonucleoside-diphosphate reductase beta chain: BWR19_04070, BWR19_16425.
6. dCDP <=> dCTP. ATP + dCDP <=> ADP + dCTP (R02326, EC 2.7.4.6). Catalysed by nucleoside-diphosphate kinase: BWR19_16015.
7. New starting compound: UDP => dUDP. Reaction R02018 (BWR19_04065, BWR19_16420, BWR19_04070, BWR19_16425), as in step 1 of reaction sequence 1.
8. dUDP <=> dUTP. Reaction R02331 (BWR19_16015), as in step 2 of reaction sequence 1.

## Reaction sequence 4
1. L-Glutamine => Carbamoyl phosphate. 2 ATP + L-Glutamine + HCO3- + H2O <=> 2 ADP + Orthophosphate + L-Glutamate + Carbamoyl phosphate (R00575, EC 6.3.5.5). Catalysed by carbamoyl-phosphate synthase large subunit: carB (BWR19_01180); carbamoyl-phosphate synthase small subunit: BWR19_01175.
2. Carbamoyl phosphate => N-Carbamoyl-L-aspartate. Carbamoyl phosphate + L-Aspartate <=> Orthophosphate + N-Carbamoyl-L-aspartate (R01397, EC 2.1.3.2). Catalysed by aspartate carbamoyltransferase catalytic subunit: BWR19_00295.
3. N-Carbamoyl-L-aspartate <=> (S)-Dihydroorotate. (S)-Dihydroorotate + H2O <=> N-Carbamoyl-L-aspartate (R01993, EC 3.5.2.3). Catalysed by dihydroorotase: BWR19_08620.
4. (S)-Dihydroorotate <=> Orotate. (S)-Dihydroorotate + Quinone <=> Orotate + Hydroquinone (R01868, EC 1.3.5.2). Catalysed by dihydroorotate dehydrogenase: BWR19_13875.
5. Orotate + 5-Phospho-alpha-D-ribose 1-diphosphate <=> Orotidine 5'-phosphate. Orotidine 5'-phosphate + Diphosphate <=> Orotate + 5-Phospho-alpha-D-ribose 1-diphosphate (R01870, EC 2.4.2.10). Catalysed by orotate phosphoribosyltransferase: BWR19_18495.
6. Orotidine 5'-phosphate => UMP. Orotidine 5'-phosphate <=> UMP + CO2 (R00965, EC 4.1.1.23). Catalysed by orotidine-5'-phosphate decarboxylase: BWR19_10935.

## Reaction sequence 5 (genes listed for only part of it)
1. Uracil <=> 5,6-Dihydrouracil. Reaction R00978 or R00977. No gene is listed for this step.
2. 5,6-Dihydrouracil <=> 3-Ureidopropionate. 5,6-Dihydrouracil + H2O <=> 3-Ureidopropionate (R02269, EC 3.5.2.2). Catalysed by dihydropyrimidinase: BWR19_16210.
3. 3-Ureidopropionate => beta-Alanine. 3-Ureidopropionate + H2O <=> beta-Alanine + CO2 + Ammonia (R00905, EC 3.5.1.6). Catalysed by beta-ureidopropionase / N-carbamoyl-L-amino-acid hydrolase: BWR19_08540, BWR19_16525.
4. New starting compound: Thymine <=> (R)-5,6-Dihydrothymine. Reaction R01415 or R11026. No gene is listed for this step.
5. (R)-5,6-Dihydrothymine <=> (R)-3-Ureidoisobutyrate. (R)-5,6-Dihydrothymine + H2O <=> (R)-3-Ureidoisobutyrate (R03055, EC 3.5.2.2). Catalysed by dihydropyrimidinase: BWR19_16210.
6. (R)-3-Ureidoisobutyrate => (R)-3-Amino-2-methylpropanoate. (R)-3-Ureidoisobutyrate + H2O <=> (R)-3-Amino-2-methylpropanoate + CO2 + Ammonia (R04666, EC 3.5.1.6). Catalysed by beta-ureidopropionase / N-carbamoyl-L-amino-acid hydrolase: BWR19_08540, BWR19_16525.

## Further reactions
- Uracil => UMP. UMP + Diphosphate <=> Uracil + 5-Phospho-alpha-D-ribose 1-diphosphate (R00966, EC 2.4.2.9). Catalysed by uracil phosphoribosyltransferase: BWR19_10505.
- UMP => Uridine. UMP + H2O <=> Uridine + Orthophosphate (R00963, EC 3.1.3.5). Catalysed by 5'/3'-nucleotidase: BWR19_05315.
- UMP => Uracil. UMP + H2O <=> Uracil + D-Ribose 5-phosphate (R12955, EC 3.2.2.10). Catalysed by pyrimidine/purine-5'-nucleotide nucleosidase: BWR19_09435.
- dUMP => dUDP. ATP + dUMP <=> ADP + dUDP (R02098, EC 2.7.4.9). Catalysed by dTMP kinase: BWR19_11950.
- dUMP => Deoxyuridine. dUMP + H2O <=> Deoxyuridine + Orthophosphate (R02102, EC 3.1.3.5). Catalysed by 5'/3'-nucleotidase: BWR19_05315.
- Deoxyuridine <=> Uracil. Deoxyuridine + Orthophosphate <=> Uracil + 2-Deoxy-D-ribose 1-phosphate (R02484, EC 2.4.2.4). Catalysed by thymidine phosphorylase: BWR19_04725.
- dTMP => Thymidine. dTMP + H2O <=> Thymidine + Orthophosphate (R01569, EC 3.1.3.5). Catalysed by 5'/3'-nucleotidase: BWR19_05315.
- dTMP => Thymine. dTMP + H2O <=> Thymine + 2-Deoxy-D-ribose 1-phosphate (R12956, EC 3.2.2.10). Catalysed by pyrimidine/purine-5'-nucleotide nucleosidase: BWR19_09435.
- Thymidine <=> Thymine + 2-Deoxy-D-ribose 1-phosphate. Thymidine + Orthophosphate <=> Thymine + 2-Deoxy-D-ribose 1-phosphate (R01570, EC 2.4.2.4). Catalysed by thymidine phosphorylase: BWR19_04725.
- dTTP => dTMP. dTTP + H2O <=> dTMP + Diphosphate (R11323, EC 3.6.1.9, 3.6.1.-). Catalysed by nucleoside triphosphate diphosphatase: BWR19_11725; nucleoside triphosphate pyrophosphatase: BWR19_12405.
- UTP => UMP. UTP + H2O <=> UMP + Diphosphate (R00662, EC 3.6.1.9, 3.6.1.-). Catalysed by nucleoside triphosphate diphosphatase: BWR19_11725; nucleoside triphosphate pyrophosphatase: BWR19_12405.
- UTP => dUTP. UTP + Formate <=> dUTP + CO2 + H2O (R11635, EC 1.1.98.6). Catalysed by ribonucleoside-triphosphate reductase (formate): BWR19_01525.
- CTP => CMP. CTP + H2O <=> CMP + Diphosphate (R00515, EC 3.6.1.9, 3.6.1.-). Catalysed by nucleoside triphosphate diphosphatase: BWR19_11725; nucleoside triphosphate pyrophosphatase: BWR19_12405.
- CMP => Cytosine. CMP + H2O <=> Cytosine + D-Ribose 5-phosphate (R00510, EC 3.2.2.10). Catalysed by pyrimidine/purine-5'-nucleotide nucleosidase: BWR19_09435.
- Cytosine => Uracil. Cytosine + H2O <=> Uracil + Ammonia (R00974, EC 3.5.4.1). Catalysed by cytosine/creatinine deaminase: BWR19_15500.
- CMP => Cytidine. CMP + H2O <=> Cytidine + Orthophosphate (R00511, EC 3.1.3.5). Catalysed by 5'/3'-nucleotidase: BWR19_05315.
- CMP <=> CDP. ATP + CMP <=> ADP + CDP (R00512, EC 2.7.4.25). Catalysed by CMP/dCMP kinase: BWR19_08100.
- dCMP => Deoxycytidine. dCMP + H2O <=> Deoxycytidine + Orthophosphate (R01664, EC 3.1.3.5). Catalysed by 5'/3'-nucleotidase: BWR19_05315.
- dCMP <=> dCDP. ATP + dCMP <=> ADP + dCDP (R01665, EC 2.7.4.25). Catalysed by CMP/dCMP kinase: BWR19_08100.
- 2'-Deoxy-5-hydroxymethylcytidine-5'-diphosphate => 2'-Deoxy-5-hydroxymethylcytidine-5'-triphosphate. 2'-Deoxy-5-hydroxymethylcytidine-5'-diphosphate + ATP <=> 2'-Deoxy-5-hydroxymethylcytidine-5'-triphosphate + ADP (R00139, EC 2.7.4.6). Catalysed by nucleoside-diphosphate kinase: BWR19_16015.
- Deoxycytidine => Deoxyuridine. Deoxycytidine + H2O <=> Deoxyuridine + Ammonia (R02485, EC 3.5.4.5). Catalysed by cytidine deaminase: BWR19_04710.
- dCTP => dUTP. dCTP + H2O <=> dUTP + Ammonia (R02325, EC 3.5.4.13). Catalysed by dCTP deaminase: BWR19_10620.
- Cytidine => Uridine. Cytidine + H2O <=> Uridine + Ammonia (R01878, EC 3.5.4.5). Catalysed by cytidine deaminase: BWR19_04710.
- CTP => dCTP. CTP + Formate <=> dCTP + CO2 + H2O (R11636, EC 1.1.98.6). Catalysed by ribonucleoside-triphosphate reductase (formate): BWR19_01525.
- 5-Methylcytosine => Thymine. 5-Methylcytosine + H2O <=> Thymine + Ammonia (R01411, EC 3.5.4.1). Catalysed by cytosine/creatinine deaminase: BWR19_15500.
- 3'-UMP => Uridine. 3'-UMP + H2O <=> Uridine + Orthophosphate (R01877, EC 3.1.3.6). Catalysed by 5'/3'-nucleotidase: BWR19_05315.
- 3'-CMP => Cytidine. 3'-CMP + H2O <=> Cytidine + Orthophosphate (R02370, EC 3.1.3.6). Catalysed by 5'/3'-nucleotidase: BWR19_05315.

This pathway is Pyrimidine metabolism - Halomonas sp. 1513.
KEGG pathway halo00240
Class: Metabolism > Nucleotide metabolism

## Modules complete in this genome
- Pyrimidine ribonucleotide biosynthesis, UMP => UDP/UTP,CDP/CTP (M00052)
- Deoxyribonucleotide biosynthesis, ADP/GDP/CDP/UDP => dATP/dGTP/dCTP/dUTP (M00053)
- Pyrimidine deoxyribonucleotide biosynthesis, UDP => dTTP (M00938)
